One subsystem of AGORA2 Acinetobacter pittii TG6411, a genome-scale metabolic model of Acinetobacter pittii TG6411, version 2.01: 26 reactions and 40 genes.

1. homoserine O-succinyltransferase, EC 2.3.1.46
   L-homoserine + Succinyl-CoA => CoA + O-Succinyl-L-homoserine  (cytosol)
   Genes: 1221309.3.700.peg

2. O-succinylhomoserine lyase (H2S), irreversible, EC 4.2.99.9
   Hydrogen sulfide + O-Succinyl-L-homoserine => H+ + L-homocysteine + Succinate  (cytosol)
   Genes: B801_RS0110005 or B801_RS0118935 or WP_005069382.1

3. Adenosylhomocysteinase, EC 3.3.1.1
   S-Adenosyl-L-homocysteine + H2O <=> Adenosine + L-homocysteine  (cytosol)
   Genes: (WP_016145934.1 or B801_RS0101720) or (B801_RS0112625 or WP_017399831.1 or B801_RS0104760 or WP_017399285.1 or WP_017398913.1)

4. O-Acetyl-L-homoserine acetate-lyase, EC 2.5.1.49
   O-Acetyl-L-homoserine + Reduced thioredoxin + thiosulfate(2-) <=> Acetate + H+ + L-homocysteine + Sulfite + Oxidized thioredoxin  (cytosol)
   Genes: B801_RS0118935 or B801_RS0110005

5. cysteine synthase (Thiosulfate), EC 2.5.1.47
   O-Acetyl-L-serine + Reduced thioredoxin + thiosulfate(2-) <=> Acetate + L-cysteine + H+ + Sulfite + Oxidized thioredoxin  (cytosol)
   Genes: B801_RS0104890 or B801_RS0114885

6. Cysteine Desulfhydrase, EC 4.4.1.1
   L-cysteine + H2O => Hydrogen sulfide + Ammonium + Pyruvate  (cytosol)
   Genes: WP_017400436.1 or B801_RS0118195

7. O-acetylhomoserine (thiol)-lyase, EC 2.5.1.49
   O-Acetyl-L-homoserine + Hydrogen sulfide => Acetate + H+ + L-homocysteine  (cytosol)
   Genes: 1221309.3.1957.peg

8. Cystathionine Beta-Synthase, EC 4.2.1.22
   L-homocysteine + L-serine => L-cystathionine + H2O  (cytosol)
   Genes: 1221309.3.2602_7.peg or 1221309.3.2895_5.peg or 1221309.3.947_5.peg

9. cystathionine b-lyase, EC 4.4.1.8
   L-cystathionine + H2O => L-homocysteine + Ammonium + Pyruvate  (cytosol)
   Genes: 1221309.3.3536_18.peg

10. homocysteine S-methyltransferase, EC 2.1.1.10
   S-Adenosyl-L-methionine + L-homocysteine => S-Adenosyl-L-homocysteine + H+ + L-methionine  (cytosol)
   Genes: 1221309.3.1105.peg

11. Methyltransferase, EC 2.1.1.-
   5 Methyltetrahydropteroyltri L glutamate + S-Adenosyl-L-homocysteine + H+ <=> S-Adenosyl-L-methionine + Tetrahydropteroyltri L glutamate  (cytosol)
   Genes: WP_017400049.1 or B801_RS0114260

12. S-adenosyl-L-methionine:S-adenosyl-L-methionine 3-amino-3-carboxypropyltransferase
   3 S-Adenosyl-L-methionine <=> 3 5-Methylthioadenosine + 4 H+ + Nicotianamine  (cytosol)
   Genes: B801_RS0114885 or B801_RS0104890

13. S-adenosylhomocysteine nucleosidase reversible, EC 3.2.2.9
   S-Adenosyl-L-homocysteine + H2O <=> Adenine + S-Ribosyl-L-homocysteine  (cytosol)
   Genes: (B801_RS0112075 or B801_RS0116825) and (B801_RS0116825 or B801_RS0112075)

14. Methionine Adenosyltransferase, EC 2.5.1.6
   ATP + H2O + L-methionine => S-Adenosyl-L-methionine + phosphate + Diphosphate  (cytosol)
   Genes: B801_RS0109360

15. L-methionine-S-oxide reductase, reversible, EC 1.8.4.13, 1.8.4.14
   L-Methionine Sulfoxide + Reduced thioredoxin <=> H2O + L-methionine + Oxidized thioredoxin  (cytosol)
   Genes: B801_RS0103515

16. Homocysteine Methyltransferase, EC 2.1.1.10
   L-homocysteine + S-Methyl-L-methionine => H+ + 2 L-methionine  (cytosol)
   Genes: WP_000696108.1 or B801_RS0105705

17. Methionine Synthase, EC 2.1.1.13
   5-Methyltetrahydrofolate + L-homocysteine => H+ + L-methionine + 5,6,7,8-Tetrahydrofolate  (cytosol)
   Genes: 1221309.3.472.peg

18. 5 methyltetrahydropteroyltriglutamate homocysteine S methyltransferase, EC 2.1.1.14
   5 Methyltetrahydropteroyltri L glutamate + L-homocysteine => L-methionine + Tetrahydropteroyltri L glutamate  (cytosol)
   Genes: 1221309.3.2776_18.peg

19. 3-sulfolactate bisulfite-lyase
   3-Sulfolactate <=> H+ + Pyruvate + Sulfite  (cytosol)
   Genes: B801_RS0107850 or WP_001091952.1 or WP_005067992.1

20. 3-Mercaptopyruvate:Cyanide Sulfurtransferase, EC 2.8.1.2
   3-mercaptopyruvate + Sulfite => Pyruvate + thiosulfate(2-)  (cytosol)
   Genes: B801_RS0109310

21. cysteine synthase, EC 2.5.1.47
   O-Acetyl-L-serine + Hydrogen sulfide => Acetate + L-cysteine + H+  (cytosol)
   Genes: 1221309.3.2602_7.peg or 1221309.3.2895_5.peg or 1221309.3.947_5.peg

22. 3-Mercaptolactate:NAD+ Oxidoreductase, EC 1.1.1.27
   3-Mercaptolactate + NAD+ <=> H+ + 3-mercaptopyruvate + NADH  (cytosol)
   Genes: B801_RS0117075

23. 3-Mercaptopyruvate Sulfurtransferase, EC 2.8.1.2
   hydrogen cyanide + 3-mercaptopyruvate => H+ + Pyruvate + thiocyanate  (cytosol)
   Genes: B801_RS0109310

24. RE3009C
   Phosphoadenosine phosphosulfate + Reduced thioredoxin => 2 H+ + adenosine 3,5-bismonophosphate(4-) + Sulfite + Oxidized thioredoxin  (cytosol)
   Genes: B801_RS0115945 and B801_RS0115945

25. Serine acetyltransferase (EC 2.3.1.30)
   Acetyl-CoA + L-serine => O-Acetyl-L-serine + CoA  (cytosol)
   Genes: 1221309.3.1205_1.peg or 1221309.3.2571_1.peg

26. L-Serine Ammonia-Lyase Ec:4.3.1.17
   L-serine => Ammonium + Pyruvate  (cytosol)
   Genes: B801_RS0106715 and B801_RS0106715

Subsystem: Methionine and cysteine metabolism